One subsystem of Mycobacterium_fortuitum_subsp_fortuitum_DSM_46621 (opencobra/cobratoolbox), a genome-scale metabolic model of Mycolicibacterium fortuitum: 12 reactions and 20 genes.

- H2O + NAD+ + L-alanine ⇌ NADH + H+ + Ammonium + pyruvate in the cytosol. Alanine dehydrogenase (EC 1.4.1.1), encoded by g.25575.CDS.1078.
- L-alanine + 2-methyl-3-oxopropanoate ⇌ pyruvate + (S)-3-aminoisobutyric acid in the cytosol. ala-L[c]:3-oxopropanoate aminotransferase, encoded by g.25575.CDS.2149.
- L-alanine ⇌ D-alanine in the cytosol. alanine racemase (EC 5.1.1.1), encoded by 1214102.3.peg.964.
- ATP + 2 D-alanine → H+ + phosphate + ADP + D-Alanyl-D-alanine in the cytosol. D-alanine--D-alanine ligase (EC 6.3.2.4), encoded by unknown gene.
- H2O + FAD + D-alanine → Ammonium + FADH2 + pyruvate in the cytosol. D-Amino acid dehydrogenase (EC 1.4.99.1), encoded by g.25575.CDS.2786.
- H2O + N-acetyl-L-aspartate(2-) → acetate + L-aspartate(1-) in the cytosol. N-Acetyl-L-aspartate amidohydrolase (EC 3.5.1.14, 3.5.1.15), encoded by g.25575.CDS.4525 or g.25575.CDS.5811 or g.25575.CDS.2136.
- ATP + L-aspartate(1-) + L-citrulline ⇌ H+ + AMP + Diphosphate + N(omega)-(L-Arginino)succinate in the cytosol. argininosuccinate synthase, reversible, encoded by 1214102.3.peg.3763.
- N(omega)-(L-Arginino)succinate ⇌ Fumarate + L-argininium(1+) in the cytosol. argininosuccinate lyase (EC 4.3.2.1), encoded by 1214102.3.peg.3762.
- H2O + ATP + L-glutamine + L-aspartate(1-) → H+ + L-glutamate(1-) + AMP + Diphosphate + L-asparagine in the cytosol. asparagine synthase (glutamine-hydrolysing) (EC 6.3.5.4), encoded by 1214102.3.peg.3533 or 1214102.3.peg.4383.
- H2O + L-asparagine → Ammonium + L-aspartate(1-) in the cytosol. L-Asparagine amidohydrolase Alanine and aspartate metabolism / Cyanoamino acid metabolism / Nitrogen metabolism EC:3.5.1.1 EC:3.5.1.38, encoded by 1214102.3.peg.5116 or 1214102.3.peg.608.
- L-aspartate(1-) → Ammonium + Fumarate in the cytosol. L-aspartase (EC 4.3.1.1), encoded by 1214102.3.peg.2259.
- 2-Oxoglutarate + L-aspartate(1-) ⇌ L-glutamate(1-) + Oxaloacetate in the cytosol. aspartate transaminase (EC 2.6.1.1), encoded by 1214102.3.peg.2757 or 1214102.3.peg.4553 or 1214102.3.peg.5728 or 1214102.3.peg.668 or 1214102.3.peg.834 or 1214102.3.peg.961.

Subsystem: Alanine and aspartate metabolism